Reactions with no subsystem in an organism or community that the file does not name (part 54 of 107)
Subsystem of modelKMX_COL (edkerk/pcSecYeastSpecies), a genome-scale metabolic model of an organism or community that the file does not name. It holds 17128 reactions and 738 genes.

reaction | equation | compartment | EC | gene rule | PMID
KLMA_10653_Post_translation_PSTA_sec_RAC_complex | KLMA 10653 peptide → KLMA 10653 translocate 1 | cytoplasm | - | - | -
KLMA_10653_Post_translation_PSTA_sec_Ssa1_Ydj1_Snl1_complex | ATP + H2O + KLMA 10653 translocate 1 → H+ + ADP + phosphate + KLMA 10653 translocate 2 | cytoplasm | - | - | -
KLMA_10653_Post_translation_PSTA_sec_SEC61SEC63C_complex | KLMA 10653 translocate 2 → KLMA 10653 translocate 3 | cytoplasm | - | - | -
KLMA_10654_Post_translation_PSTA_sec_RAC_complex | KLMA 10654 peptide → KLMA 10654 translocate 1 | cytoplasm | - | - | -
KLMA_10654_Post_translation_PSTA_sec_Ssa1_Ydj1_Snl1_complex | ATP + H2O + KLMA 10654 translocate 1 → H+ + ADP + phosphate + KLMA 10654 translocate 2 | cytoplasm | - | - | -
KLMA_10654_Post_translation_PSTA_sec_SEC61SEC63C_complex | KLMA 10654 translocate 2 → KLMA 10654 translocate 3 | cytoplasm | - | - | -
KLMA_10655_Post_translation_PSTA_sec_RAC_complex | KLMA 10655 peptide → KLMA 10655 translocate 1 | cytoplasm | - | - | -
KLMA_10655_Post_translation_PSTA_sec_Ssa1_Ydj1_Snl1_complex | ATP + H2O + KLMA 10655 translocate 1 → H+ + ADP + phosphate + KLMA 10655 translocate 2 | cytoplasm | - | - | -
KLMA_10655_Post_translation_PSTA_sec_SEC61SEC63C_complex | KLMA 10655 translocate 2 → KLMA 10655 translocate 3 | cytoplasm | - | - | -
KLMA_10656 signal peptide recognition | KLMA 10656 peptide → KLMA 10656 translocate 1 | cytoplasm | - | - | -
KLMA_10656 signal peptide recognition | KLMA 10656 translocate 1 → KLMA 10656 translocate 2 | cytoplasm | - | - | -
Biding of KLMA_10656-SRPC-SRC to the translocator SEC61C SRCPC and SRC dissociation | 2 H2O + 2 GTP + KLMA 10656 translocate 2 → H+ + 2 phosphate + 2 GDP + KLMA 10656 translocate 3 | cytoplasm | - | - | -
Biding of KLMA_10656-SRPC-SRC to the translocator SEC61C alternative SRCPC and SRC dissociation | 2 H2O + 2 GTP + KLMA 10656 translocate 2 → H+ + 2 phosphate + 2 GDP + KLMA 10656 translocate 3 | cytoplasm | - | - | -
KLMA_10658 signal peptide recognition | KLMA 10658 peptide → KLMA 10658 translocate 1 | cytoplasm | - | - | -
KLMA_10658 signal peptide recognition | KLMA 10658 translocate 1 → KLMA 10658 translocate 2 | cytoplasm | - | - | -
Biding of KLMA_10658-SRPC-SRC to the translocator SEC61C SRCPC and SRC dissociation | 2 H2O + 2 GTP + KLMA 10658 translocate 2 → H+ + 2 phosphate + 2 GDP + KLMA 10658 translocate 3 | cytoplasm | - | - | -
Biding of KLMA_10658-SRPC-SRC to the translocator SEC61C alternative SRCPC and SRC dissociation | 2 H2O + 2 GTP + KLMA 10658 translocate 2 → H+ + 2 phosphate + 2 GDP + KLMA 10658 translocate 3 | cytoplasm | - | - | -
KLMA_10663 folding into c | KLMA 10663 peptide → KLMA 10663 folding | cytoplasm | - | - | -
KLMA_10663 Misfolding | KLMA 10663 folding → KLMA 10663 misfolding | cytoplasm | - | - | -
KLMA_10663 Misfolding | KLMA 10663 misfolding → KLMA 10663 subunit | cytoplasm | - | - | -
r_KLMA_10663_subunit_degradation | 197 ATP + 197 H2O + KLMA 10663 subunit → 197 H+ + 197 ADP + 197 phosphate + 12 L-glycine + 8 L-serine + 10 L-glutamate + 5 L-glutamine + 9 L-aspartate + 12 L-alanine + 5 L-asparagine + 7 L-arginine + 8 L-threonine + L-cysteine + 3 L-tryptophan + 3 L-methionine + 16 L-leucine + 11 L-valine + 10 L-isoleucine + 13 L-lysine + 7 L-proline + 2 L-histidine + 6 L-phenylalanine + 5 L-tyrosine | cytoplasm | - | - | -
KLMA_10670 folding into c | KLMA 10670 peptide → KLMA 10670 folding | cytoplasm | - | - | -
KLMA_10670 Misfolding | KLMA 10670 folding → KLMA 10670 misfolding | cytoplasm | - | - | -
KLMA_10670 Misfolding | KLMA 10670 misfolding → KLMA 10670 subunit | cytoplasm | - | - | -
r_KLMA_10670_subunit_degradation | 721 ATP + 721 H2O + KLMA 10670 subunit → 721 H+ + 721 ADP + 721 phosphate + 32 L-glycine + 28 L-serine + 62 L-glutamate + 26 L-glutamine + 29 L-aspartate + 42 L-alanine + 16 L-asparagine + 35 L-arginine + 25 L-threonine + 3 L-cysteine + L-tryptophan + 11 L-methionine + 51 L-leucine + 39 L-valine + 30 L-isoleucine + 45 L-lysine + 24 L-proline + 13 L-histidine + 28 L-phenylalanine + 16 L-tyrosine | cytoplasm | - | - | -
KLMA_10673 folding into c | KLMA 10673 peptide → KLMA 10673 folding | cytoplasm | - | - | -
KLMA_10673 Misfolding | KLMA 10673 folding → KLMA 10673 misfolding | cytoplasm | - | - | -
KLMA_10673 Misfolding | KLMA 10673 misfolding → KLMA 10673 subunit | cytoplasm | - | - | -
r_KLMA_10673_subunit_degradation | 214 ATP + 214 H2O + KLMA 10673 subunit → 214 H+ + 214 ADP + 214 phosphate + 14 L-glycine + 8 L-serine + 13 L-glutamate + 8 L-glutamine + 10 L-aspartate + 3 L-alanine + 8 L-asparagine + 8 L-arginine + 5 L-threonine + 5 L-cysteine + L-tryptophan + 6 L-methionine + 13 L-leucine + 11 L-valine + 9 L-isoleucine + 17 L-lysine + 6 L-proline + 12 L-phenylalanine + 9 L-tyrosine | cytoplasm | - | - | -
KLMA_10677 folding into c | KLMA 10677 peptide → KLMA 10677 folding | cytoplasm | - | - | -
KLMA_10677 Misfolding | KLMA 10677 folding → KLMA 10677 misfolding | cytoplasm | - | - | -
KLMA_10677 Misfolding | KLMA 10677 misfolding → KLMA 10677 subunit | cytoplasm | - | - | -
r_KLMA_10677_subunit_degradation | 577 ATP + 577 H2O + KLMA 10677 subunit → 577 H+ + 577 ADP + 577 phosphate + 42 L-glycine + 28 L-serine + 24 L-glutamate + 16 L-glutamine + 25 L-aspartate + 42 L-alanine + 18 L-asparagine + 11 L-arginine + 24 L-threonine + 3 L-tryptophan + 3 L-methionine + 38 L-leucine + 33 L-valine + 25 L-isoleucine + 28 L-lysine + 23 L-proline + 18 L-histidine + 28 L-phenylalanine + 16 L-tyrosine | cytoplasm | - | - | -
KLMA_10678_Post_translation_PSTA_sec_RAC_complex | KLMA 10678 peptide → KLMA 10678 translocate 1 | cytoplasm | - | - | -
KLMA_10678_Post_translation_PSTA_sec_Ssa1_Ydj1_Snl1_complex | ATP + H2O + KLMA 10678 translocate 1 → H+ + ADP + phosphate + KLMA 10678 translocate 2 | cytoplasm | - | - | -
KLMA_10678_Post_translation_PSTA_sec_SEC61SEC63C_complex | KLMA 10678 translocate 2 → KLMA 10678 translocate 3 | cytoplasm | - | - | -
KLMA_10682 folding into c | KLMA 10682 peptide → KLMA 10682 folding | cytoplasm | - | - | -
KLMA_10682 Misfolding | KLMA 10682 folding → KLMA 10682 misfolding | cytoplasm | - | - | -
KLMA_10682 Misfolding | KLMA 10682 misfolding → KLMA 10682 subunit | cytoplasm | - | - | -
r_KLMA_10682_subunit_degradation | 414 ATP + 414 H2O + KLMA 10682 subunit → 414 H+ + 414 ADP + 414 phosphate + 28 L-glycine + 17 L-serine + 25 L-glutamate + 12 L-glutamine + 16 L-aspartate + 36 L-alanine + 10 L-asparagine + 9 L-arginine + 23 L-threonine + 4 L-cysteine + 2 L-tryptophan + 8 L-methionine + 24 L-leucine + 22 L-valine + 18 L-isoleucine + 23 L-lysine + 13 L-proline + 7 L-histidine + 11 L-phenylalanine + 12 L-tyrosine | cytoplasm | - | - | -
KLMA_10683 folding into c | KLMA 10683 peptide → KLMA 10683 folding | cytoplasm | - | - | -
KLMA_10683 Misfolding | KLMA 10683 folding → KLMA 10683 misfolding | cytoplasm | - | - | -
KLMA_10683 Misfolding | KLMA 10683 misfolding → KLMA 10683 subunit | cytoplasm | - | - | -
r_KLMA_10683_subunit_degradation | 427 ATP + 427 H2O + KLMA 10683 subunit → 427 H+ + 427 ADP + 427 phosphate + 20 L-glycine + 14 L-serine + 27 L-glutamate + 12 L-glutamine + 18 L-aspartate + 19 L-alanine + 18 L-asparagine + 12 L-arginine + 16 L-threonine + 2 L-cysteine + 5 L-tryptophan + 3 L-methionine + 40 L-leucine + 23 L-valine + 23 L-isoleucine + 25 L-lysine + 17 L-proline + 8 L-histidine + 16 L-phenylalanine + 12 L-tyrosine | cytoplasm | - | - | -
KLMA_10684 signal peptide recognition | KLMA 10684 peptide → KLMA 10684 translocate 1 | cytoplasm | - | - | -
KLMA_10684 signal peptide recognition | KLMA 10684 translocate 1 → KLMA 10684 translocate 2 | cytoplasm | - | - | -
Biding of KLMA_10684-SRPC-SRC to the translocator SEC61C SRCPC and SRC dissociation | 2 H2O + 2 GTP + KLMA 10684 translocate 2 → H+ + 2 phosphate + 2 GDP + KLMA 10684 translocate 3 | cytoplasm | - | - | -
Biding of KLMA_10684-SRPC-SRC to the translocator SEC61C alternative SRCPC and SRC dissociation | 2 H2O + 2 GTP + KLMA 10684 translocate 2 → H+ + 2 phosphate + 2 GDP + KLMA 10684 translocate 3 | cytoplasm | - | - | -
KLMA_10689_Post_translation_PSTB_sec_Sgt2_Get4_Get5_complex | KLMA 10689 peptide → KLMA 10689 translocate 1 | cytoplasm | - | - | -
KLMA_10689_Post_translation_PSTB_sec_Get3_complex | ATP + H2O + KLMA 10689 translocate 1 → H+ + ADP + phosphate + KLMA 10689 translocate 2 | cytoplasm | - | - | -
KLMA_10705 folding into c | KLMA 10705 peptide → KLMA 10705 folding | cytoplasm | - | - | -
KLMA_10705 Misfolding | KLMA 10705 folding → KLMA 10705 misfolding | cytoplasm | - | - | -
KLMA_10705 Misfolding | KLMA 10705 misfolding → KLMA 10705 subunit | cytoplasm | - | - | -
r_KLMA_10705_subunit_degradation | 287 ATP + 287 H2O + KLMA 10705 subunit → 287 H+ + 287 ADP + 287 phosphate + 12 L-glycine + 23 L-serine + 13 L-glutamate + 12 L-glutamine + 14 L-aspartate + 12 L-alanine + 11 L-asparagine + L-arginine + 9 L-threonine + L-cysteine + L-tryptophan + 2 L-methionine + 20 L-leucine + 20 L-valine + 18 L-isoleucine + 18 L-lysine + 11 L-proline + 5 L-histidine + 10 L-phenylalanine + 9 L-tyrosine | cytoplasm | - | - | -
KLMA_10707 signal peptide recognition | KLMA 10707 peptide → KLMA 10707 translocate 1 | cytoplasm | - | - | -
KLMA_10707 signal peptide recognition | KLMA 10707 translocate 1 → KLMA 10707 translocate 2 | cytoplasm | - | - | -
Biding of KLMA_10707-SRPC-SRC to the translocator SEC61C SRCPC and SRC dissociation | 2 H2O + 2 GTP + KLMA 10707 translocate 2 → H+ + 2 phosphate + 2 GDP + KLMA 10707 translocate 3 | cytoplasm | - | - | -
Biding of KLMA_10707-SRPC-SRC to the translocator SEC61C alternative SRCPC and SRC dissociation | 2 H2O + 2 GTP + KLMA 10707 translocate 2 → H+ + 2 phosphate + 2 GDP + KLMA 10707 translocate 3 | cytoplasm | - | - | -
KLMA_10710 signal peptide recognition | KLMA 10710 peptide → KLMA 10710 translocate 1 | cytoplasm | - | - | -
KLMA_10710 signal peptide recognition | KLMA 10710 translocate 1 → KLMA 10710 translocate 2 | cytoplasm | - | - | -
Biding of KLMA_10710-SRPC-SRC to the translocator SEC61C SRCPC and SRC dissociation | 2 H2O + 2 GTP + KLMA 10710 translocate 2 → H+ + 2 phosphate + 2 GDP + KLMA 10710 translocate 3 | cytoplasm | - | - | -
Biding of KLMA_10710-SRPC-SRC to the translocator SEC61C alternative SRCPC and SRC dissociation | 2 H2O + 2 GTP + KLMA 10710 translocate 2 → H+ + 2 phosphate + 2 GDP + KLMA 10710 translocate 3 | cytoplasm | - | - | -
KLMA_10714 folding into c | KLMA 10714 peptide → KLMA 10714 folding | cytoplasm | - | - | -
KLMA_10714 Misfolding | KLMA 10714 folding → KLMA 10714 misfolding | cytoplasm | - | - | -
KLMA_10714 Misfolding | KLMA 10714 misfolding → KLMA 10714 subunit | cytoplasm | - | - | -
r_KLMA_10714_subunit_degradation | 412 ATP + 412 H2O + KLMA 10714 subunit → 412 H+ + 412 ADP + 412 phosphate + 19 L-glycine + 21 L-serine + 22 L-glutamate + 11 L-glutamine + 21 L-aspartate + 13 L-alanine + 16 L-asparagine + 14 L-arginine + 13 L-threonine + 8 L-cysteine + 3 L-tryptophan + 12 L-methionine + 28 L-leucine + 27 L-valine + 20 L-isoleucine + 15 L-lysine + 13 L-proline + 10 L-histidine + 13 L-phenylalanine + 19 L-tyrosine | cytoplasm | - | - | -
KLMA_10717 signal peptide recognition | KLMA 10717 peptide → KLMA 10717 translocate 1 | cytoplasm | - | - | -
KLMA_10717 signal peptide recognition | KLMA 10717 translocate 1 → KLMA 10717 translocate 2 | cytoplasm | - | - | -
Biding of KLMA_10717-SRPC-SRC to the translocator SEC61C SRCPC and SRC dissociation | 2 H2O + 2 GTP + KLMA 10717 translocate 2 → H+ + 2 phosphate + 2 GDP + KLMA 10717 translocate 3 | cytoplasm | - | - | -
Biding of KLMA_10717-SRPC-SRC to the translocator SEC61C alternative SRCPC and SRC dissociation | 2 H2O + 2 GTP + KLMA 10717 translocate 2 → H+ + 2 phosphate + 2 GDP + KLMA 10717 translocate 3 | cytoplasm | - | - | -
KLMA_10731 folding into c | KLMA 10731 peptide → KLMA 10731 folding | cytoplasm | - | - | -
KLMA_10731 Misfolding | KLMA 10731 folding → KLMA 10731 misfolding | cytoplasm | - | - | -
KLMA_10731 Misfolding | KLMA 10731 misfolding → KLMA 10731 subunit | cytoplasm | - | - | -
r_KLMA_10731_subunit_degradation | 347 ATP + 347 H2O + KLMA 10731 subunit → 347 H+ + 347 ADP + 347 phosphate + 28 L-glycine + 15 L-serine + 21 L-glutamate + 6 L-glutamine + 17 L-aspartate + 24 L-alanine + 6 L-asparagine + 16 L-arginine + 13 L-threonine + 2 L-cysteine + 3 L-tryptophan + 6 L-methionine + 27 L-leucine + 21 L-valine + 15 L-isoleucine + 20 L-lysine + 6 L-proline + 5 L-histidine + 8 L-phenylalanine + 9 L-tyrosine | cytoplasm | - | - | -
KLMA_10735 folding into c | KLMA 10735 peptide → KLMA 10735 folding | cytoplasm | - | - | -
KLMA_10735 Misfolding | KLMA 10735 folding → KLMA 10735 misfolding | cytoplasm | - | - | -
KLMA_10735 Misfolding | KLMA 10735 misfolding → KLMA 10735 subunit | cytoplasm | - | - | -
r_KLMA_10735_subunit_degradation | 282 ATP + 282 H2O + KLMA 10735 subunit → 282 H+ + 282 ADP + 282 phosphate + 17 L-glycine + 11 L-serine + 13 L-glutamate + 7 L-glutamine + 16 L-aspartate + 10 L-alanine + 5 L-asparagine + 14 L-arginine + 12 L-threonine + 5 L-cysteine + 6 L-methionine + 25 L-leucine + 13 L-valine + 19 L-isoleucine + 13 L-lysine + 10 L-proline + 3 L-histidine + 11 L-phenylalanine + 8 L-tyrosine | cytoplasm | - | - | -
KLMA_10739 signal peptide recognition | KLMA 10739 peptide → KLMA 10739 translocate 1 | cytoplasm | - | - | -
KLMA_10739 signal peptide recognition | KLMA 10739 translocate 1 → KLMA 10739 translocate 2 | cytoplasm | - | - | -
Biding of KLMA_10739-SRPC-SRC to the translocator SEC61C SRCPC and SRC dissociation | 2 H2O + 2 GTP + KLMA 10739 translocate 2 → H+ + 2 phosphate + 2 GDP + KLMA 10739 translocate 3 | cytoplasm | - | - | -
Biding of KLMA_10739-SRPC-SRC to the translocator SEC61C alternative SRCPC and SRC dissociation | 2 H2O + 2 GTP + KLMA 10739 translocate 2 → H+ + 2 phosphate + 2 GDP + KLMA 10739 translocate 3 | cytoplasm | - | - | -
KLMA_10742 folding into c | KLMA 10742 peptide → KLMA 10742 folding | cytoplasm | - | - | -
KLMA_10742 Misfolding | KLMA 10742 folding → KLMA 10742 misfolding | cytoplasm | - | - | -
KLMA_10742 Misfolding | KLMA 10742 misfolding → KLMA 10742 subunit | cytoplasm | - | - | -
r_KLMA_10742_subunit_degradation | 659 ATP + 659 H2O + KLMA 10742 subunit → 659 H+ + 659 ADP + 659 phosphate + 43 L-glycine + 33 L-serine + 38 L-glutamate + 14 L-glutamine + 23 L-aspartate + 49 L-alanine + 28 L-asparagine + 17 L-arginine + 31 L-threonine + 3 L-cysteine + 4 L-tryptophan + 7 L-methionine + 37 L-leucine + 39 L-valine + 42 L-isoleucine + 37 L-lysine + 21 L-proline + 3 L-histidine + 22 L-phenylalanine + 17 L-tyrosine | cytoplasm | - | - | -
KLMA_10747 folding into c | KLMA 10747 peptide → KLMA 10747 folding | cytoplasm | - | - | -
KLMA_10747 Misfolding | KLMA 10747 folding → KLMA 10747 misfolding | cytoplasm | - | - | -
KLMA_10747 Misfolding | KLMA 10747 misfolding → KLMA 10747 subunit | cytoplasm | - | - | -
r_KLMA_10747_subunit_degradation | 461 ATP + 461 H2O + KLMA 10747 subunit → 461 H+ + 461 ADP + 461 phosphate + 16 L-glycine + 25 L-serine + 33 L-glutamate + 13 L-glutamine + 19 L-aspartate + 23 L-alanine + 18 L-asparagine + 11 L-arginine + 15 L-threonine + 10 L-cysteine + 4 L-tryptophan + 5 L-methionine + 44 L-leucine + 23 L-valine + 16 L-isoleucine + 26 L-lysine + 16 L-proline + 8 L-histidine + 16 L-phenylalanine + 15 L-tyrosine | cytoplasm | - | - | -
KLMA_10752 folding into c | KLMA 10752 peptide → KLMA 10752 folding | cytoplasm | - | - | -
KLMA_10752 Misfolding | KLMA 10752 folding → KLMA 10752 misfolding | cytoplasm | - | - | -
KLMA_10752 Misfolding | KLMA 10752 misfolding → KLMA 10752 subunit | cytoplasm | - | - | -
r_KLMA_10752_subunit_degradation | 404 ATP + 404 H2O + KLMA 10752 subunit → 404 H+ + 404 ADP + 404 phosphate + 15 L-glycine + 23 L-serine + 21 L-glutamate + 12 L-glutamine + 24 L-aspartate + 22 L-alanine + 14 L-asparagine + 11 L-arginine + 14 L-threonine + 2 L-cysteine + 2 L-tryptophan + 6 L-methionine + 39 L-leucine + 15 L-valine + 27 L-isoleucine + 24 L-lysine + 10 L-proline + 6 L-histidine + 12 L-phenylalanine + 13 L-tyrosine | cytoplasm | - | - | -
KLMA_10762 signal peptide recognition | KLMA 10762 peptide → KLMA 10762 translocate 1 | cytoplasm | - | - | -
KLMA_10762 signal peptide recognition | KLMA 10762 translocate 1 → KLMA 10762 translocate 2 | cytoplasm | - | - | -
Biding of KLMA_10762-SRPC-SRC to the translocator SEC61C SRCPC and SRC dissociation | 2 H2O + 2 GTP + KLMA 10762 translocate 2 → H+ + 2 phosphate + 2 GDP + KLMA 10762 translocate 3 | cytoplasm | - | - | -
Biding of KLMA_10762-SRPC-SRC to the translocator SEC61C alternative SRCPC and SRC dissociation | 2 H2O + 2 GTP + KLMA 10762 translocate 2 → H+ + 2 phosphate + 2 GDP + KLMA 10762 translocate 3 | cytoplasm | - | - | -
KLMA_10763 folding into c | KLMA 10763 peptide → KLMA 10763 folding | cytoplasm | - | - | -
KLMA_10763 Misfolding | KLMA 10763 folding → KLMA 10763 misfolding | cytoplasm | - | - | -
KLMA_10763 Misfolding | KLMA 10763 misfolding → KLMA 10763 subunit | cytoplasm | - | - | -
r_KLMA_10763_subunit_degradation | 721 ATP + 721 H2O + KLMA 10763 subunit → 721 H+ + 721 ADP + 721 phosphate + 39 L-glycine + 43 L-serine + 39 L-glutamate + 15 L-glutamine + 27 L-aspartate + 47 L-alanine + 34 L-asparagine + 10 L-arginine + 39 L-threonine + 9 L-tryptophan + 11 L-methionine + 48 L-leucine + 35 L-valine + 32 L-isoleucine + 43 L-lysine + 15 L-proline + 19 L-histidine + 37 L-phenylalanine + 14 L-tyrosine | cytoplasm | - | - | -
KLMA_10771 folding into c | KLMA 10771 peptide → KLMA 10771 folding | cytoplasm | - | - | -
KLMA_10771 Misfolding | KLMA 10771 folding → KLMA 10771 misfolding | cytoplasm | - | - | -
KLMA_10771 Misfolding | KLMA 10771 misfolding → KLMA 10771 subunit | cytoplasm | - | - | -
r_KLMA_10771_subunit_degradation | 510 ATP + 510 H2O + KLMA 10771 subunit → 510 H+ + 510 ADP + 510 phosphate + 25 L-glycine + 31 L-serine + 25 L-glutamate + 8 L-glutamine + 28 L-aspartate + 29 L-alanine + 23 L-asparagine + 18 L-arginine + 17 L-threonine + 8 L-cysteine + L-tryptophan + 7 L-methionine + 31 L-leucine + 35 L-valine + 33 L-isoleucine + 27 L-lysine + 10 L-proline + 11 L-histidine + 16 L-phenylalanine + 11 L-tyrosine | cytoplasm | - | - | -
KLMA_10781 folding into c | KLMA 10781 peptide → KLMA 10781 folding | cytoplasm | - | - | -
KLMA_10781 Misfolding | KLMA 10781 folding → KLMA 10781 misfolding | cytoplasm | - | - | -
KLMA_10781 Misfolding | KLMA 10781 misfolding → KLMA 10781 subunit | cytoplasm | - | - | -
r_KLMA_10781_subunit_degradation | 501 ATP + 501 H2O + KLMA 10781 subunit → 501 H+ + 501 ADP + 501 phosphate + 18 L-glycine + 30 L-serine + 26 L-glutamate + 13 L-glutamine + 21 L-aspartate + 28 L-alanine + 22 L-asparagine + 16 L-arginine + 21 L-threonine + 8 L-cysteine + 5 L-tryptophan + 9 L-methionine + 41 L-leucine + 20 L-valine + 34 L-isoleucine + 20 L-lysine + 14 L-proline + 12 L-histidine + 17 L-phenylalanine + 12 L-tyrosine | cytoplasm | - | - | -
KLMA_10782 signal peptide recognition | KLMA 10782 peptide → KLMA 10782 translocate 1 | cytoplasm | - | - | -
KLMA_10782 signal peptide recognition | KLMA 10782 translocate 1 → KLMA 10782 translocate 2 | cytoplasm | - | - | -
Biding of KLMA_10782-SRPC-SRC to the translocator SEC61C SRCPC and SRC dissociation | 2 H2O + 2 GTP + KLMA 10782 translocate 2 → H+ + 2 phosphate + 2 GDP + KLMA 10782 translocate 3 | cytoplasm | - | - | -
Biding of KLMA_10782-SRPC-SRC to the translocator SEC61C alternative SRCPC and SRC dissociation | 2 H2O + 2 GTP + KLMA 10782 translocate 2 → H+ + 2 phosphate + 2 GDP + KLMA 10782 translocate 3 | cytoplasm | - | - | -
KLMA_10783 folding into c | KLMA 10783 peptide → KLMA 10783 folding | cytoplasm | - | - | -
KLMA_10783 Misfolding | KLMA 10783 folding → KLMA 10783 misfolding | cytoplasm | - | - | -
KLMA_10783 Misfolding | KLMA 10783 misfolding → KLMA 10783 subunit | cytoplasm | - | - | -
r_KLMA_10783_subunit_degradation | 364 ATP + 364 H2O + KLMA 10783 subunit → 364 H+ + 364 ADP + 364 phosphate + 22 L-glycine + 18 L-serine + 16 L-glutamate + 10 L-glutamine + 10 L-aspartate + 28 L-alanine + 14 L-asparagine + 4 L-arginine + 19 L-threonine + 4 L-cysteine + 5 L-tryptophan + 7 L-methionine + 15 L-leucine + 32 L-valine + 13 L-isoleucine + 21 L-lysine + 13 L-proline + 5 L-histidine + 12 L-phenylalanine + 13 L-tyrosine | cytoplasm | - | - | -
KLMA_10787_Post_translation_PSTA_sec_RAC_complex | KLMA 10787 peptide → KLMA 10787 translocate 1 | cytoplasm | - | - | -
KLMA_10787_Post_translation_PSTA_sec_Ssa1_Ydj1_Snl1_complex | ATP + H2O + KLMA 10787 translocate 1 → H+ + ADP + phosphate + KLMA 10787 translocate 2 | cytoplasm | - | - | -
KLMA_10787_Post_translation_PSTA_sec_SEC61SEC63C_complex | KLMA 10787 translocate 2 → KLMA 10787 translocate 3 | cytoplasm | - | - | -
KLMA_10788 signal peptide recognition | KLMA 10788 peptide → KLMA 10788 translocate 1 | cytoplasm | - | - | -
KLMA_10788 signal peptide recognition | KLMA 10788 translocate 1 → KLMA 10788 translocate 2 | cytoplasm | - | - | -
Biding of KLMA_10788-SRPC-SRC to the translocator SEC61C SRCPC and SRC dissociation | 2 H2O + 2 GTP + KLMA 10788 translocate 2 → H+ + 2 phosphate + 2 GDP + KLMA 10788 translocate 3 | cytoplasm | - | - | -
Biding of KLMA_10788-SRPC-SRC to the translocator SEC61C alternative SRCPC and SRC dissociation | 2 H2O + 2 GTP + KLMA 10788 translocate 2 → H+ + 2 phosphate + 2 GDP + KLMA 10788 translocate 3 | cytoplasm | - | - | -
KLMA_10789_Post_translation_PSTA_sec_RAC_complex | KLMA 10789 peptide → KLMA 10789 translocate 1 | cytoplasm | - | - | -
KLMA_10789_Post_translation_PSTA_sec_Ssa1_Ydj1_Snl1_complex | ATP + H2O + KLMA 10789 translocate 1 → H+ + ADP + phosphate + KLMA 10789 translocate 2 | cytoplasm | - | - | -
KLMA_10789_Post_translation_PSTA_sec_SEC61SEC63C_complex | KLMA 10789 translocate 2 → KLMA 10789 translocate 3 | cytoplasm | - | - | -
KLMA_10811 signal peptide recognition | KLMA 10811 peptide → KLMA 10811 translocate 1 | cytoplasm | - | - | -
KLMA_10811 signal peptide recognition | KLMA 10811 translocate 1 → KLMA 10811 translocate 2 | cytoplasm | - | - | -
Biding of KLMA_10811-SRPC-SRC to the translocator SEC61C SRCPC and SRC dissociation | 2 H2O + 2 GTP + KLMA 10811 translocate 2 → H+ + 2 phosphate + 2 GDP + KLMA 10811 translocate 3 | cytoplasm | - | - | -
Biding of KLMA_10811-SRPC-SRC to the translocator SEC61C alternative SRCPC and SRC dissociation | 2 H2O + 2 GTP + KLMA 10811 translocate 2 → H+ + 2 phosphate + 2 GDP + KLMA 10811 translocate 3 | cytoplasm | - | - | -
KLMA_10818 folding into c | KLMA 10818 peptide → KLMA 10818 folding | cytoplasm | - | - | -
KLMA_10818 Misfolding | KLMA 10818 folding → KLMA 10818 misfolding | cytoplasm | - | - | -
KLMA_10818 Misfolding | KLMA 10818 misfolding → KLMA 10818 subunit | cytoplasm | - | - | -
r_KLMA_10818_subunit_degradation | 273 ATP + 273 H2O + KLMA 10818 subunit → 273 H+ + 273 ADP + 273 phosphate + 8 L-glycine + 13 L-serine + 16 L-glutamate + 14 L-glutamine + 8 L-aspartate + 9 L-alanine + 15 L-asparagine + 6 L-arginine + 9 L-threonine + 4 L-cysteine + L-tryptophan + 6 L-methionine + 20 L-leucine + 13 L-valine + 15 L-isoleucine + 14 L-lysine + 14 L-proline + 5 L-histidine + 15 L-phenylalanine + 6 L-tyrosine | cytoplasm | - | - | -
KLMA_10819 folding into c | KLMA 10819 peptide → KLMA 10819 folding | cytoplasm | - | - | -
KLMA_10819 Misfolding | KLMA 10819 folding → KLMA 10819 misfolding | cytoplasm | - | - | -
KLMA_10819 Misfolding | KLMA 10819 misfolding → KLMA 10819 subunit | cytoplasm | - | - | -
r_KLMA_10819_subunit_degradation | 574 ATP + 574 H2O + KLMA 10819 subunit → 574 H+ + 574 ADP + 574 phosphate + 28 L-glycine + 34 L-serine + 33 L-glutamate + 16 L-glutamine + 22 L-aspartate + 31 L-alanine + 20 L-asparagine + 14 L-arginine + 20 L-threonine + 7 L-cysteine + 8 L-tryptophan + 9 L-methionine + 41 L-leucine + 30 L-valine + 34 L-isoleucine + 30 L-lysine + 11 L-proline + 14 L-histidine + 21 L-phenylalanine + 20 L-tyrosine | cytoplasm | - | - | -
KLMA_10831 signal peptide recognition | KLMA 10831 peptide → KLMA 10831 translocate 1 | cytoplasm | - | - | -
KLMA_10831 signal peptide recognition | KLMA 10831 translocate 1 → KLMA 10831 translocate 2 | cytoplasm | - | - | -
Biding of KLMA_10831-SRPC-SRC to the translocator SEC61C SRCPC and SRC dissociation | 2 H2O + 2 GTP + KLMA 10831 translocate 2 → H+ + 2 phosphate + 2 GDP + KLMA 10831 translocate 3 | cytoplasm | - | - | -
Biding of KLMA_10831-SRPC-SRC to the translocator SEC61C alternative SRCPC and SRC dissociation | 2 H2O + 2 GTP + KLMA 10831 translocate 2 → H+ + 2 phosphate + 2 GDP + KLMA 10831 translocate 3 | cytoplasm | - | - | -
KLMA_10832 folding into c | KLMA 10832 peptide → KLMA 10832 folding | cytoplasm | - | - | -
KLMA_10832 Misfolding | KLMA 10832 folding → KLMA 10832 misfolding | cytoplasm | - | - | -
KLMA_10832 Misfolding | KLMA 10832 misfolding → KLMA 10832 subunit | cytoplasm | - | - | -
r_KLMA_10832_subunit_degradation | 409 ATP + 409 H2O + KLMA 10832 subunit → 409 H+ + 409 ADP + 409 phosphate + 27 L-glycine + 22 L-serine + 20 L-glutamate + 11 L-glutamine + 15 L-aspartate + 20 L-alanine + 17 L-asparagine + 10 L-arginine + 15 L-threonine + 4 L-cysteine + 10 L-methionine + 28 L-leucine + 20 L-valine + 22 L-isoleucine + 23 L-lysine + 17 L-proline + 4 L-histidine + 19 L-phenylalanine + 12 L-tyrosine | cytoplasm | - | - | -
KLMA_10834 signal peptide recognition | KLMA 10834 peptide → KLMA 10834 translocate 1 | cytoplasm | - | - | -
KLMA_10834 signal peptide recognition | KLMA 10834 translocate 1 → KLMA 10834 translocate 2 | cytoplasm | - | - | -
Biding of KLMA_10834-SRPC-SRC to the translocator SEC61C SRCPC and SRC dissociation | 2 H2O + 2 GTP + KLMA 10834 translocate 2 → H+ + 2 phosphate + 2 GDP + KLMA 10834 translocate 3 | cytoplasm | - | - | -
Biding of KLMA_10834-SRPC-SRC to the translocator SEC61C alternative SRCPC and SRC dissociation | 2 H2O + 2 GTP + KLMA 10834 translocate 2 → H+ + 2 phosphate + 2 GDP + KLMA 10834 translocate 3 | cytoplasm | - | - | -
KLMA_10836_Post_translation_PSTA_sec_RAC_complex | KLMA 10836 peptide → KLMA 10836 translocate 1 | cytoplasm | - | - | -
KLMA_10836_Post_translation_PSTA_sec_Ssa1_Ydj1_Snl1_complex | ATP + H2O + KLMA 10836 translocate 1 → H+ + ADP + phosphate + KLMA 10836 translocate 2 | cytoplasm | - | - | -
KLMA_10836_Post_translation_PSTA_sec_SEC61SEC63C_complex | KLMA 10836 translocate 2 → KLMA 10836 translocate 3 | cytoplasm | - | - | -
KLMA_20004_Post_translation_PSTA_sec_RAC_complex | KLMA 20004 peptide → KLMA 20004 translocate 1 | cytoplasm | - | - | -
KLMA_20004_Post_translation_PSTA_sec_Ssa1_Ydj1_Snl1_complex | ATP + H2O + KLMA 20004 translocate 1 → H+ + ADP + phosphate + KLMA 20004 translocate 2 | cytoplasm | - | - | -
KLMA_20004_Post_translation_PSTA_sec_SEC61SEC63C_complex | KLMA 20004 translocate 2 → KLMA 20004 translocate 3 | cytoplasm | - | - | -
KLMA_20008 signal peptide recognition | KLMA 20008 peptide → KLMA 20008 translocate 1 | cytoplasm | - | - | -
KLMA_20008 signal peptide recognition | KLMA 20008 translocate 1 → KLMA 20008 translocate 2 | cytoplasm | - | - | -
Biding of KLMA_20008-SRPC-SRC to the translocator SEC61C SRCPC and SRC dissociation | 2 H2O + 2 GTP + KLMA 20008 translocate 2 → H+ + 2 phosphate + 2 GDP + KLMA 20008 translocate 3 | cytoplasm | - | - | -
Biding of KLMA_20008-SRPC-SRC to the translocator SEC61C alternative SRCPC and SRC dissociation | 2 H2O + 2 GTP + KLMA 20008 translocate 2 → H+ + 2 phosphate + 2 GDP + KLMA 20008 translocate 3 | cytoplasm | - | - | -
KLMA_20009_Post_translation_PSTA_sec_RAC_complex | KLMA 20009 peptide → KLMA 20009 translocate 1 | cytoplasm | - | - | -
KLMA_20009_Post_translation_PSTA_sec_Ssa1_Ydj1_Snl1_complex | ATP + H2O + KLMA 20009 translocate 1 → H+ + ADP + phosphate + KLMA 20009 translocate 2 | cytoplasm | - | - | -
KLMA_20009_Post_translation_PSTA_sec_SEC61SEC63C_complex | KLMA 20009 translocate 2 → KLMA 20009 translocate 3 | cytoplasm | - | - | -
KLMA_20023 folding into c | KLMA 20023 peptide → KLMA 20023 folding | cytoplasm | - | - | -
KLMA_20023 Misfolding | KLMA 20023 folding → KLMA 20023 misfolding | cytoplasm | - | - | -
KLMA_20023 Misfolding | KLMA 20023 misfolding → KLMA 20023 subunit | cytoplasm | - | - | -
r_KLMA_20023_subunit_degradation | 1147 ATP + 1147 H2O + KLMA 20023 subunit → 1147 H+ + 1147 ADP + 1147 phosphate + 48 L-glycine + 72 L-serine + 60 L-glutamate + 38 L-glutamine + 54 L-aspartate + 54 L-alanine + 43 L-asparagine + 38 L-arginine + 46 L-threonine + 11 L-cysteine + 20 L-tryptophan + 18 L-methionine + 87 L-leucine + 55 L-valine + 56 L-isoleucine + 68 L-lysine + 37 L-proline + 16 L-histidine + 31 L-phenylalanine + 32 L-tyrosine | cytoplasm | - | - | -
KLMA_20033_Post_translation_PSTA_sec_RAC_complex | KLMA 20033 peptide → KLMA 20033 translocate 1 | cytoplasm | - | - | -
KLMA_20033_Post_translation_PSTA_sec_Ssa1_Ydj1_Snl1_complex | ATP + H2O + KLMA 20033 translocate 1 → H+ + ADP + phosphate + KLMA 20033 translocate 2 | cytoplasm | - | - | -
KLMA_20033_Post_translation_PSTA_sec_SEC61SEC63C_complex | KLMA 20033 translocate 2 → KLMA 20033 translocate 3 | cytoplasm | - | - | -
KLMA_20042 folding into c | KLMA 20042 peptide → KLMA 20042 folding | cytoplasm | - | - | -
KLMA_20042 Misfolding | KLMA 20042 folding → KLMA 20042 misfolding | cytoplasm | - | - | -
KLMA_20042 Misfolding | KLMA 20042 misfolding → KLMA 20042 subunit | cytoplasm | - | - | -
r_KLMA_20042_subunit_degradation | 679 ATP + 679 H2O + KLMA 20042 subunit → 679 H+ + 679 ADP + 679 phosphate + 35 L-glycine + 34 L-serine + 33 L-glutamate + 16 L-glutamine + 34 L-aspartate + 38 L-alanine + 25 L-asparagine + 27 L-arginine + 30 L-threonine + 4 L-cysteine + 5 L-tryptophan + 12 L-methionine + 44 L-leucine + 40 L-valine + 31 L-isoleucine + 29 L-lysine + 34 L-proline + 17 L-histidine + 21 L-phenylalanine + 15 L-tyrosine | cytoplasm | - | - | -
KLMA_20046 folding into c | KLMA 20046 peptide → KLMA 20046 folding | cytoplasm | - | - | -
KLMA_20046 Misfolding | KLMA 20046 folding → KLMA 20046 misfolding | cytoplasm | - | - | -
KLMA_20046 Misfolding | KLMA 20046 misfolding → KLMA 20046 subunit | cytoplasm | - | - | -
r_KLMA_20046_subunit_degradation | 921 ATP + 921 H2O + KLMA 20046 subunit → 921 H+ + 921 ADP + 921 phosphate + 70 L-glycine + 47 L-serine + 48 L-glutamate + 30 L-glutamine + 37 L-aspartate + 62 L-alanine + 22 L-asparagine + 31 L-arginine + 38 L-threonine + 5 L-cysteine + 5 L-tryptophan + 12 L-methionine + 62 L-leucine + 62 L-valine + 40 L-isoleucine + 42 L-lysine + 31 L-proline + 19 L-histidine + 28 L-phenylalanine + 19 L-tyrosine | cytoplasm | - | - | -
KLMA_20048_Post_translation_PSTA_sec_RAC_complex | KLMA 20048 peptide → KLMA 20048 translocate 1 | cytoplasm | - | - | -
KLMA_20048_Post_translation_PSTA_sec_Ssa1_Ydj1_Snl1_complex | ATP + H2O + KLMA 20048 translocate 1 → H+ + ADP + phosphate + KLMA 20048 translocate 2 | cytoplasm | - | - | -
KLMA_20048_Post_translation_PSTA_sec_SEC61SEC63C_complex | KLMA 20048 translocate 2 → KLMA 20048 translocate 3 | cytoplasm | - | - | -
KLMA_20050 folding into c | KLMA 20050 peptide → KLMA 20050 folding | cytoplasm | - | - | -
KLMA_20050 Misfolding | KLMA 20050 folding → KLMA 20050 misfolding | cytoplasm | - | - | -
KLMA_20050 Misfolding | KLMA 20050 misfolding → KLMA 20050 subunit | cytoplasm | - | - | -
r_KLMA_20050_subunit_degradation | 447 ATP + 447 H2O + KLMA 20050 subunit → 447 H+ + 447 ADP + 447 phosphate + 18 L-glycine + 22 L-serine + 29 L-glutamate + 18 L-glutamine + 29 L-aspartate + 17 L-alanine + 17 L-asparagine + 15 L-arginine + 10 L-threonine + 3 L-cysteine + 5 L-tryptophan + 12 L-methionine + 25 L-leucine + 11 L-valine + 21 L-isoleucine + 32 L-lysine + 12 L-proline + 14 L-histidine + 15 L-phenylalanine + 20 L-tyrosine | cytoplasm | - | - | -
KLMA_20074 folding into c | KLMA 20074 peptide → KLMA 20074 folding | cytoplasm | - | - | -
KLMA_20074 Misfolding | KLMA 20074 folding → KLMA 20074 misfolding | cytoplasm | - | - | -
KLMA_20074 Misfolding | KLMA 20074 misfolding → KLMA 20074 subunit | cytoplasm | - | - | -
r_KLMA_20074_subunit_degradation | 1470 ATP + 1470 H2O + KLMA 20074 subunit → 1470 H+ + 1470 ADP + 1470 phosphate + 68 L-glycine + 134 L-serine + 82 L-glutamate + 49 L-glutamine + 55 L-aspartate + 62 L-alanine + 60 L-asparagine + 50 L-arginine + 43 L-threonine + 11 L-cysteine + 13 L-tryptophan + 25 L-methionine + 95 L-leucine + 92 L-valine + 61 L-isoleucine + 61 L-lysine + 61 L-proline + 34 L-histidine + 50 L-phenylalanine + 26 L-tyrosine | cytoplasm | - | - | -
KLMA_20085 signal peptide recognition | KLMA 20085 peptide → KLMA 20085 translocate 1 | cytoplasm | - | - | -
KLMA_20085 signal peptide recognition | KLMA 20085 translocate 1 → KLMA 20085 translocate 2 | cytoplasm | - | - | -
Biding of KLMA_20085-SRPC-SRC to the translocator SEC61C SRCPC and SRC dissociation | 2 H2O + 2 GTP + KLMA 20085 translocate 2 → H+ + 2 phosphate + 2 GDP + KLMA 20085 translocate 3 | cytoplasm | - | - | -
Biding of KLMA_20085-SRPC-SRC to the translocator SEC61C alternative SRCPC and SRC dissociation | 2 H2O + 2 GTP + KLMA 20085 translocate 2 → H+ + 2 phosphate + 2 GDP + KLMA 20085 translocate 3 | cytoplasm | - | - | -
KLMA_20086 folding into c | KLMA 20086 peptide → KLMA 20086 folding | cytoplasm | - | - | -
KLMA_20086 Misfolding | KLMA 20086 folding → KLMA 20086 misfolding | cytoplasm | - | - | -
KLMA_20086 Misfolding | KLMA 20086 misfolding → KLMA 20086 subunit | cytoplasm | - | - | -
r_KLMA_20086_subunit_degradation | 464 ATP + 464 H2O + KLMA 20086 subunit → 464 H+ + 464 ADP + 464 phosphate + 28 L-glycine + 22 L-serine + 16 L-glutamate + 11 L-glutamine + 22 L-aspartate + 26 L-alanine + 17 L-asparagine + 17 L-arginine + 27 L-threonine + 6 L-cysteine + 2 L-tryptophan + 8 L-methionine + 43 L-leucine + 21 L-valine + 25 L-isoleucine + 12 L-lysine + 28 L-proline + 6 L-histidine + 10 L-phenylalanine + 11 L-tyrosine | cytoplasm | - | - | -
KLMA_20093 signal peptide recognition | KLMA 20093 peptide → KLMA 20093 translocate 1 | cytoplasm | - | - | -
KLMA_20093 signal peptide recognition | KLMA 20093 translocate 1 → KLMA 20093 translocate 2 | cytoplasm | - | - | -
Biding of KLMA_20093-SRPC-SRC to the translocator SEC61C SRCPC and SRC dissociation | 2 H2O + 2 GTP + KLMA 20093 translocate 2 → H+ + 2 phosphate + 2 GDP + KLMA 20093 translocate 3 | cytoplasm | - | - | -
Biding of KLMA_20093-SRPC-SRC to the translocator SEC61C alternative SRCPC and SRC dissociation | 2 H2O + 2 GTP + KLMA 20093 translocate 2 → H+ + 2 phosphate + 2 GDP + KLMA 20093 translocate 3 | cytoplasm | - | - | -
KLMA_20098 folding into c | KLMA 20098 peptide → KLMA 20098 folding | cytoplasm | - | - | -
KLMA_20098 Misfolding | KLMA 20098 folding → KLMA 20098 misfolding | cytoplasm | - | - | -
KLMA_20098 Misfolding | KLMA 20098 misfolding → KLMA 20098 subunit | cytoplasm | - | - | -
r_KLMA_20098_subunit_degradation | 338 ATP + 338 H2O + KLMA 20098 subunit → 338 H+ + 338 ADP + 338 phosphate + 12 L-glycine + 16 L-serine + 17 L-glutamate + 9 L-glutamine + 17 L-aspartate + 32 L-alanine + 10 L-asparagine + 11 L-arginine + 10 L-threonine + 6 L-tryptophan + 4 L-methionine + 29 L-leucine + 16 L-valine + 13 L-isoleucine + 25 L-lysine + 16 L-proline + 6 L-histidine + 5 L-phenylalanine + 7 L-tyrosine | cytoplasm | - | - | -
KLMA_20099_Post_translation_PSTA_sec_RAC_complex | KLMA 20099 peptide → KLMA 20099 translocate 1 | cytoplasm | - | - | -
KLMA_20099_Post_translation_PSTA_sec_Ssa1_Ydj1_Snl1_complex | ATP + H2O + KLMA 20099 translocate 1 → H+ + ADP + phosphate + KLMA 20099 translocate 2 | cytoplasm | - | - | -
KLMA_20099_Post_translation_PSTA_sec_SEC61SEC63C_complex | KLMA 20099 translocate 2 → KLMA 20099 translocate 3 | cytoplasm | - | - | -
KLMA_20110 folding into c | KLMA 20110 peptide → KLMA 20110 folding | cytoplasm | - | - | -
KLMA_20110 Misfolding | KLMA 20110 folding → KLMA 20110 misfolding | cytoplasm | - | - | -
KLMA_20110 Misfolding | KLMA 20110 misfolding → KLMA 20110 subunit | cytoplasm | - | - | -
r_KLMA_20110_subunit_degradation | 1008 ATP + 1008 H2O + KLMA 20110 subunit → 1008 H+ + 1008 ADP + 1008 phosphate + 39 L-glycine + 60 L-serine + 65 L-glutamate + 36 L-glutamine + 51 L-aspartate + 37 L-alanine + 53 L-asparagine + 42 L-arginine + 37 L-threonine + 9 L-cysteine + L-tryptophan + 14 L-methionine + 89 L-leucine + 46 L-valine + 55 L-isoleucine + 53 L-lysine + 33 L-proline + 13 L-histidine + 22 L-phenylalanine + 22 L-tyrosine | cytoplasm | - | - | -
KLMA_20114 signal peptide recognition | KLMA 20114 peptide → KLMA 20114 translocate 1 | cytoplasm | - | - | -
KLMA_20114 signal peptide recognition | KLMA 20114 translocate 1 → KLMA 20114 translocate 2 | cytoplasm | - | - | -
Biding of KLMA_20114-SRPC-SRC to the translocator SEC61C SRCPC and SRC dissociation | 2 H2O + 2 GTP + KLMA 20114 translocate 2 → H+ + 2 phosphate + 2 GDP + KLMA 20114 translocate 3 | cytoplasm | - | - | -
Biding of KLMA_20114-SRPC-SRC to the translocator SEC61C alternative SRCPC and SRC dissociation | 2 H2O + 2 GTP + KLMA 20114 translocate 2 → H+ + 2 phosphate + 2 GDP + KLMA 20114 translocate 3 | cytoplasm | - | - | -
KLMA_20129_Post_translation_PSTA_sec_RAC_complex | KLMA 20129 peptide → KLMA 20129 translocate 1 | cytoplasm | - | - | -
KLMA_20129_Post_translation_PSTA_sec_Ssa1_Ydj1_Snl1_complex | ATP + H2O + KLMA 20129 translocate 1 → H+ + ADP + phosphate + KLMA 20129 translocate 2 | cytoplasm | - | - | -
KLMA_20129_Post_translation_PSTA_sec_SEC61SEC63C_complex | KLMA 20129 translocate 2 → KLMA 20129 translocate 3 | cytoplasm | - | - | -
KLMA_20151 signal peptide recognition | KLMA 20151 peptide → KLMA 20151 translocate 1 | cytoplasm | - | - | -
KLMA_20151 signal peptide recognition | KLMA 20151 translocate 1 → KLMA 20151 translocate 2 | cytoplasm | - | - | -
Biding of KLMA_20151-SRPC-SRC to the translocator SEC61C SRCPC and SRC dissociation | 2 H2O + 2 GTP + KLMA 20151 translocate 2 → H+ + 2 phosphate + 2 GDP + KLMA 20151 translocate 3 | cytoplasm | - | - | -
Biding of KLMA_20151-SRPC-SRC to the translocator SEC61C alternative SRCPC and SRC dissociation | 2 H2O + 2 GTP + KLMA 20151 translocate 2 → H+ + 2 phosphate + 2 GDP + KLMA 20151 translocate 3 | cytoplasm | - | - | -